One subsystem of EMBL GEMs Clostridium ventriculi 2789STDY5834858, a genome-scale metabolic model of Clostridium ventriculi 2789STDY5834858: 8 reactions and 9 genes.
The model file names no subsystems; reactions are grouped by the subsystem or pathway that their identifiers have in BiGG, VMH, KEGG or MetaCyc, so a group may be only a fragment of its pathway.

1. Acetate kinase, EC 2.7.2.15
   Acetate + ATP ⇌ Acetyl phosphate + ADP  (cytosol)
   Genes: WP_055257188.1

2. Phosphotransacetylase, EC 2.3.1.8
   Acetyl-CoA + Phosphate ⇌ Acetyl phosphate + CoA  (cytosol)
   Genes: WP_055257189.1 or WP_055260012.1

3. Alcohol dehydrogenase (ethanol), EC 1.1.1.71
   Ethanol + NAD+ ⇌ Acetaldehyde + H+ + NADH  (cytosol)
   Genes: WP_055258511.1 or WP_055258759.1 or WP_055258844.1

4. Acetaldehyde dehydrogenase (acetylating), EC 1.2.1.10
   Acetaldehyde + CoA + NAD+ ⇌ Acetyl-CoA + H+ + NADH  (cytosol)
   Genes: WP_055258759.1

5. Aldose reductase (acetol)
   Acetol + H+ + NADPH → (S)-Propane-1,2-diol + NADP+  (cytosol)

6. Lactate racemase, EC 5.1.2.1
   L-Lactate ⇌ D-Lactate  (cytosol)
   Genes: WP_055259744.1

7. D-Lactaldehyde NAD+ oxidoreductase (glutathione-formylating)
   Reduced glutathione + D-Lactaldehyde + NAD+ ⇌ H+ + (R)-S-Lactoylglutathione + NADH  (cytosol)
   Genes: WP_055258511.1

8. Pyruvate formate lyase, EC 2.3.1.54
   CoA + Pyruvate → Acetyl-CoA + Formate  (cytosol)
   Genes: WP_055257810.1 or (WP_055257808.1 and WP_055257810.1)

Genes: WP_055258759.1, WP_055257188.1, WP_055258511.1, WP_055258844.1, WP_055259744.1, WP_055257810.1, WP_055257808.1, WP_055257189.1, WP_055260012.1

Subsystem: Pyruvate metabolism